# Pantothenate and CoA biosynthesis - Staphylococcus aureus subsp. aureus ED98
KEGG pathway sad00770
Organism: Staphylococcus aureus subsp. aureus ED98 (Prokaryotes > Bacteria > Bacilli > Staphylococcus)
Derived from the reference map by orthology, which does not show that the pathway is active here.
Class: Metabolism > Metabolism of cofactors and vitamins

## Pantothenate biosynthesis, valine/L-aspartate => pantothenate (module M00119, complete in this genome)
(1) L-Valine <=> 3-Methyl-2-oxobutanoic acid. L-Valine + 2-Oxoglutarate <=> 3-Methyl-2-oxobutanoic acid + L-Glutamate (R01214, EC 2.6.1.42). Catalysed by branched-chain amino acid aminotransferase: ilvE (SAAV_0517).
(2) 3-Methyl-2-oxobutanoic acid => 2-Dehydropantoate. 5,10-Methylenetetrahydrofolate + 3-Methyl-2-oxobutanoic acid + H2O <=> Tetrahydrofolate + 2-Dehydropantoate (R01226, EC 2.1.2.11). Catalysed by 3-methyl-2-oxobutanoate hydroxymethyltransferase: panB (SAAV_2665).
(3) 2-Dehydropantoate <=> (R)-Pantoate. (R)-Pantoate + NADP+ <=> 2-Dehydropantoate + NADPH + H+ (R02472, EC 1.1.1.169). Catalysed by 2-dehydropantoate 2-reductase: SAAV_2509, SAAV_2666.
(4) New starting compound: L-Aspartate => beta-Alanine. L-Aspartate <=> beta-Alanine + CO2 (R00489, EC 4.1.1.11). Catalysed by aspartate 1-decarboxylase: panD (SAAV_2663).
(5) (R)-Pantoate + beta-Alanine => Pantothenate. ATP + (R)-Pantoate + beta-Alanine <=> AMP + Diphosphate + Pantothenate (R02473, EC 6.3.2.1). Catalysed by pantoate--beta-alanine ligase: panC (SAAV_2664).

## Coenzyme A biosynthesis, pantothenate => CoA (module M00120, complete in this genome)
(1) Pantothenate => D-4'-Phosphopantothenate. ATP + Pantothenate <=> ADP + D-4'-Phosphopantothenate (R03018, EC 2.7.1.33). Catalysed by type II pantothenate kinase: SAAV_2185.
(2) D-4'-Phosphopantothenate => (R)-4'-Phosphopantothenoyl-L-cysteine. CTP + D-4'-Phosphopantothenate + L-Cysteine <=> CMP + Diphosphate + (R)-4'-Phosphopantothenoyl-L-cysteine (R04231, EC 6.3.2.5). Catalysed by phosphopantothenoylcysteine decarboxylase / phosphopantothenate---cysteine ligase: coaBC (SAAV_1183).
(3) (R)-4'-Phosphopantothenoyl-L-cysteine => Pantetheine 4'-phosphate. (R)-4'-Phosphopantothenoyl-L-cysteine <=> Pantetheine 4'-phosphate + CO2 (R03269, EC 4.1.1.36). Catalysed by phosphopantothenoylcysteine decarboxylase / phosphopantothenate---cysteine ligase: coaBC.
(4) Pantetheine 4'-phosphate <=> Dephospho-CoA. ATP + Pantetheine 4'-phosphate <=> Diphosphate + Dephospho-CoA (R03035, EC 2.7.7.3). Catalysed by pantetheine-phosphate adenylyltransferase: coaD (SAAV_1091).
(5) Dephospho-CoA => CoA. ATP + Dephospho-CoA <=> ADP + CoA (R00130, EC 2.7.1.24). Catalysed by dephospho-CoA kinase: coaE (SAAV_1678).

## Further reactions
* 3-Aminopropanal => beta-Alanine. 3-Aminopropanal + NAD+ + H2O <=> beta-Alanine + NADH + H+ (R00904, EC 1.2.1.3). Catalysed by aldehyde dehydrogenase (NAD+): aldA1 (SAAV_0135), SAAV_2177.
* CoA + Apo-[acyl-carrier protein] => Acyl-carrier protein + Adenosine 3',5'-bisphosphate. CoA + Apo-[acyl-carrier protein] <=> Adenosine 3',5'-bisphosphate + Acyl-carrier protein (R01625, EC 2.7.8.7). Catalysed by holo-[acyl-carrier protein] synthase: acpS (SAAV_2124).
* Pyruvate => (S)-2-Acetolactate. (S)-2-Acetolactate + CO2 <=> 2 Pyruvate (R00226, EC 2.2.1.6). Catalysed by acetolactate synthase I/II/III large subunit: ilvB (SAAV_2102), budB (SAAV_2268); acetolactate synthase I/III small subunit: SAAV_2103.
* (S)-2-Acetolactate => (R)-2,3-Dihydroxy-3-methylbutanoate. (R)-2,3-Dihydroxy-3-methylbutanoate + NADP+ <=> (S)-2-Acetolactate + NADPH + H+ (R04439, EC 1.1.1.86). Catalysed by ketol-acid reductoisomerase: ilvC (SAAV_2104).
* (R)-2,3-Dihydroxy-3-methylbutanoate => 3-Methyl-2-oxobutanoic acid. (R)-2,3-Dihydroxy-3-methylbutanoate <=> 3-Methyl-2-oxobutanoic acid + H2O (R04441, EC 4.2.1.9). Catalysed by dihydroxy-acid dehydratase: ilvD (SAAV_2101).
* Pantetheine => Pantetheine 4'-phosphate. ATP + Pantetheine <=> ADP + Pantetheine 4'-phosphate (R02971, EC 2.7.1.33). Catalysed by type II pantothenate kinase: SAAV_2185.
* N-((R)-Pantothenoyl)-L-cysteine => (R)-4'-Phosphopantothenoyl-L-cysteine. ATP + N-((R)-Pantothenoyl)-L-cysteine <=> ADP + (R)-4'-Phosphopantothenoyl-L-cysteine (R04391, EC 2.7.1.33). Catalysed by type II pantothenate kinase: SAAV_2185.

## Modules complete in this genome
* Valine/isoleucine biosynthesis, pyruvate => valine / 2-oxobutanoate => isoleucine (M00019)
* Pantothenate biosynthesis, valine/L-aspartate => pantothenate (M00119)
* Coenzyme A biosynthesis, pantothenate => CoA (M00120)
